# Methane metabolism - Brachyspira hyodysenteriae WA1
KEGG pathway bhy00680
Organism: Brachyspira hyodysenteriae WA1 (Prokaryotes > Bacteria > Spirochaetota > Brachyspira)
Genes are placed on KEGG's reference pathway by orthology. The organism may not use every step.
Class: Metabolism > Energy metabolism

Methane is metabolized principally by methanotrophs and methanogens in the global carbon cycle. Methanotrophs consume methane as the only source of carbon, while methanogens produce methane as a metabolic byproduct. Methylotrophs, which are microorganisms that can obtain energy for growth by oxidizing one-carbon compounds, such as methanol and methane, are situated between methanotrophs and methanogens. Methanogens can obtain energy for growth by converting a limited number of substrates to methane under anaerobic conditions. Three types of methanogenic pathways are known: CO2 to methane, methanol to methane, and acetate to methane. Methanogens use 2-mercaptoethanesulfonate (CoM; coenzyme M) as the terminal methyl carrier in methanogenesis and have four enzymes for CoM biosynthesis. Coenzyme B-Coenzyme M heterodisulfide reductase (Hdr), requiring for the final reaction steps of methanogenic pathway, is divided into two types: cytoplasmic HdrABC in most methanogens and membrane-bound HdrED in Methanosarcina species. In methanotrophs and methyltrophs methane is oxidized to form formaldehyde, which is at the diverging point for further oxidation to CO2 for energy source and assimilation for biosynthesis. There are three pathways that convert formaldehyde to C2 or C3 compounds: serine pathway, ribulose monophosphate pathway, and xylulose monophosphate pathway. The first two pathways are found in prokaryotes and the third is found in yeast. As a special case of methylotrophs, various amines can be used as carbon sources in trimethylamine metabolism.

Serine biosynthesis, glycerate-3P => serine (module M00020, partly present):
1. 3-Phospho-D-glycerate => 3-Phosphonooxypyruvate. 3-Phospho-D-glycerate + NAD+ <=> 3-Phosphonooxypyruvate + NADH + H+ (R01513, EC 1.1.1.95). Catalysed by D-3-phosphoglycerate dehydrogenase / 2-oxoglutarate reductase: serA (BHWA1_00562).
2. 3-Phosphonooxypyruvate => O-Phospho-L-serine. Reaction R04173. No gene is listed for this step.
3. O-Phospho-L-serine => L-Serine. O-Phospho-L-serine + H2O <=> L-Serine + Orthophosphate (R00582, EC 3.1.3.3). Catalysed by phosphoserine phosphatase: serB (BHWA1_00561).

Formaldehyde assimilation, ribulose monophosphate pathway (module M00345, partly present):
1. D-Ribulose 5-phosphate + Formaldehyde => D-arabino-Hex-3-ulose 6-phosphate. Reaction R05338. No gene is listed for this step.
2. D-arabino-Hex-3-ulose 6-phosphate => D-Fructose 6-phosphate. Reaction R05339. No gene is listed for this step.
3. D-Fructose 6-phosphate => D-Fructose 1,6-bisphosphate. ATP + D-Fructose 6-phosphate <=> ADP + D-Fructose 1,6-bisphosphate (R00756, EC 2.7.1.11). Catalysed by 6-phosphofructokinase 1: pfkA (BHWA1_02459).
4. D-Fructose 1,6-bisphosphate <=> D-Glyceraldehyde 3-phosphate. D-Fructose 1,6-bisphosphate <=> Glycerone phosphate + D-Glyceraldehyde 3-phosphate (R01068, EC 4.1.2.13). Catalysed by fructose-bisphosphate aldolase, class II: BHWA1_00731, fbaA (BHWA1_01769).

Further reactions:
* Glycine => L-Serine. 5,10-Methylenetetrahydrofolate + Glycine + H2O <=> Tetrahydrofolate + L-Serine (R00945, EC 2.1.2.1). Catalysed by glycine hydroxymethyltransferase: glyA (BHWA1_02380).
* Hydroxypyruvate => D-Glycerate. D-Glycerate + NAD+ <=> Hydroxypyruvate + NADH + H+ (R01388, EC 1.1.1.29). Catalysed by glycerate dehydrogenase: BHWA1_02068.
* 2-Phospho-D-glycerate <=> Phosphoenolpyruvate. 2-Phospho-D-glycerate <=> Phosphoenolpyruvate + H2O (R00658, EC 4.2.1.11). Catalysed by enolase 1/2/3: eno (BHWA1_01890).
* Acetate <=> Acetyl phosphate. ATP + Acetate <=> ADP + Acetyl phosphate (R00315, EC 2.7.2.1). Catalysed by acetate kinase: ackA (BHWA1_00180).
* Acetyl phosphate <=> Acetyl-CoA. Acetyl-CoA + Orthophosphate <=> CoA + Acetyl phosphate (R00230, EC 2.3.1.8). Catalysed by phosphate acetyltransferase: BHWA1_00305.
* D-Fructose 1,6-bisphosphate => D-Fructose 6-phosphate. D-Fructose 1,6-bisphosphate + H2O <=> D-Fructose 6-phosphate + Orthophosphate (R00762, EC 3.1.3.11). Catalysed by fructose-1,6-bisphosphatase III: BHWA1_01708.
* L-Serine => 5,10-Methylenetetrahydromethanopterin. L-Serine + 5,6,7,8-Tetrahydromethanopterin <=> 5,10-Methylenetetrahydromethanopterin + Glycine + H2O (R09099, EC 2.1.2.1). Catalysed by glycine hydroxymethyltransferase: glyA.
* 2-Phospho-D-glycerate <=> 3-Phospho-D-glycerate (R01518, EC 5.4.2.11). Catalysed by 2,3-bisphosphoglycerate-dependent phosphoglycerate mutase: BHWA1_01885.
* Acetyl-CoA => Pyruvate. 2 Reduced ferredoxin + Acetyl-CoA + CO2 + 2 H+ <=> 2 Oxidized ferredoxin + Pyruvate + CoA (R01196, EC 1.2.7.1). Catalysed by pyruvate ferredoxin oxidoreductase alpha subunit: porA (BHWA1_01938); pyruvate ferredoxin oxidoreductase gamma subunit: porG (BHWA1_01937).

Compounds on the reference map, across all species:
CO2; Pyruvate; Acetyl-CoA; Acetate; Oxaloacetate; Glycine; Glyoxylate; Formate; L-Serine; Formaldehyde; Phosphoenolpyruvate; L-Tyrosine; D-Fructose 6-phosphate; Tetrahydrofolate; Glycerone phosphate; D-Glyceraldehyde 3-phosphate; Methanol; 5,10-Methylenetetrahydrofolate; (S)-Malate; Hydroxypyruvate; Glycerone; 3-Phospho-D-glycerate; D-Ribulose 5-phosphate; Methylamine; Acetyl phosphate; D-Xylulose 5-phosphate; CO; D-Glycerate; 2-Oxoadipate; D-Fructose 1,6-bisphosphate; Tyramine; Dimethylamine; Trimethylamine; Sulfoacetaldehyde; 2-Phospho-D-glycerate; Methanofuran; Coenzyme F420; Formylmethanofuran; O-Phospho-L-serine; S-Formylglutathione; N-Methyl-L-glutamate; Reduced coenzyme F420; Trimethylamine N-oxide; 5,6,7,8-Tetrahydromethanopterin; 5-Formyl-5,6,7,8-tetrahydromethanopterin; Methane; 3-Phosphonooxypyruvate; Coenzyme M; 2-(Methylthio)ethanesulfonate; 5,10-Methenyltetrahydromethanopterin; L-Malyl-CoA; 5,10-Methylenetetrahydromethanopterin; 5-Methyl-5,6,7,8-tetrahydromethanopterin; Coenzyme B; 5-Amino-6-(1-D-ribitylamino)uracil; Coenzyme M 7-mercaptoheptanoylthreonine-phosphate heterodisulfide; 3-Sulfopyruvate; D-arabino-Hex-3-ulose 6-phosphate; (2R)-O-Phospho-3-sulfolactate; (2R)-3-Sulfolactate; S-(Hydroxymethyl)glutathione; (R)-(Homo)2-citrate; 2-Oxopimelate; 2-Oxosuberate; 7-Oxoheptanoic acid; 7-Mercaptoheptanoic acid; 7-Mercaptoheptanoylthreonine; (-)-threo-Iso(homo)2-citrate; (R)-(Homo)3-citrate; (-)-threo-Iso(homo)3-citrate; 5-Methyl-H4SPT; Tetrahydrosarcinapterin; Coenzyme F420-3; Coenzyme F420-1; Coenzyme F420-0; 7,8-Didemethyl-8-hydroxy-5-deazariboflavin; (2S)-Lactyl-2-diphospho-5'-guanosine; (2S)-2-Phospholactate; cis-(Homo)2-aconitate; cis-(Homo)3-aconitate; gamma-Glutamyltyramine; (5-Formylfuran-3-yl)methyl phosphate; [5-(Aminomethyl)furan-3-yl]methyl phosphate; [5-(Aminomethyl)furan-3-yl]methyl diphosphate; (4-{4-[2-(gamma-L-Glutamylamino)ethyl]phenoxymethyl}furan-2-yl)methanamine; 5-Amino-5-(4-hydroxybenzyl)-6-(D-ribitylimino)-5,6-dihydrouracil; Dehydro coenzyme F420-0; Enolpyruvoyl-2-diphospho-5'-guanosine

Related pathways:
* Glycolysis / Gluconeogenesis; Pentose phosphate pathway; Glycine, serine and threonine metabolism; Lysine biosynthesis; Glyoxylate and dicarboxylate metabolism; Other carbon fixation pathways; Riboflavin metabolism; Folate biosynthesis; Nitrogen metabolism; Sulfur metabolism
